Porphyrin and chlorophyll metabolism in Bacteroides xylanisolvens (metagenomic species pangenome msp_0021)
Subsystem of Gut microbiome atlas model msp_0021, a genome-scale metabolic model of Bacteroides xylanisolvens (metagenomic species pangenome msp_0021). It holds 34 reactions.
The model file names no subsystems; reactions are grouped by the subsystem or pathway that their identifiers have in BiGG, VMH, KEGG or MetaCyc, so a group may be only a fragment of its pathway.

1. 5-Aminolevulinate hydro-lyase(adding 5-aminolevulinate and, EC 4.2.1.24
   2 5-Aminolevulinate → 2 H2O + H+ + Porphobilinogen  (cytosol)

2. Porphobilinogen ammonia-lyase (polymerizing), EC 2.5.1.61, 4.3.1.8
   H2O + 4 Porphobilinogen → 4 NH3 + Hydroxymethylbilane  (cytosol)

3. Hydroxymethylbilane hydro-lyase(cyclizing), EC 4.2.1.75
   Hydroxymethylbilane ⇌ H2O + UroporphyrinogenIII  (cytosol)

4. Uroporphyrinogen-III carboxy-lyase, EC 4.1.1.37
   4 H+ + UroporphyrinogenIII ⇌ 4 CO2 + CoproporphyrinogenIII  (cytosol)

5. Coproporphyrinogen:oxygen oxidoreductase(decarboxylating), EC 1.3.3.3
   O2 + 2 H+ + CoproporphyrinogenIII → 2 H2O + 2 CO2 + ProtoporphyrinogenIX  (cytosol)

6. coproporphyrinogen-III:S-adenosyl-L-methionine, EC 1.3.99.22
   2 S-Adenosyl-L-methionine + CoproporphyrinogenIII ⇌ 2 CO2 + 2 L-Methionine + ProtoporphyrinogenIX + 2 5'-Deoxyadenosine  (cytosol)

7. Fe(II):oxygen oxidoreductase, EC 1.16.3.1
   O2 + 4 H+ + 4 Fe2+ → 2 H2O + 4 fe3  (cytosol)

8. Protoporphyrin ferro-lyase, EC 4.99.1.1
   Protoporphyrin + Fe2+ → Heme + 2 H+  (cytosol)

9. (S)-4-Amino-5-oxopentanoate 4,5-aminomutase, EC 5.4.3.8
   5-Aminolevulinate ⇌ L-Glutamate1-semialdehyde  (cytosol)

10. L-glutamate-semialdehyde: NADP+, EC 1.2.1.70
   NADPH + H+ + L-Glutamyl-tRNA-Glu ⇌ NADP + L-Glutamate1-semialdehyde + tRNA-Glu  (cytosol)

11. L-Glutamate:tRNA(Glu) ligase (AMP-forming), EC 6.1.1.17, 6.1.1.24
   ATP + L-Glutamate + H+ + tRNA-Glu → PPi + AMP + L-Glutamyl-tRNA-Glu  (cytosol)

12. Bilirubin:NAD+ oxidoreductase, EC 1.3.1.24
   NADH + H+ + Biliverdin → NAD + Bilirubin  (cytosol)

13. Bilirubin:NADP+ oxidoreductase, EC 1.3.1.24
   NADPH + H+ + Biliverdin → NADP + Bilirubin  (cytosol)

14. Nicotinate-nucleotide:dimethylbenzimidazole, EC 2.4.2.21
   Nicotinate ribonucleotide + Dimethylbenzimidazole ⇌ H+ + Niacin + alpha-Ribazole 5'-phosphate  (cytosol)

15. alpha-ribazole 5-phosphate phosphatase, EC 3.1.3.73
   H2O + alpha-Ribazole 5'-phosphate → Phosphate + H+ + alpha-Ribazole  (cytosol)

16. Uroporphyrinogen I carboxy-lyase, EC 4.1.1.37
   4 H+ + UroporphyrinogenI ⇌ 4 CO2 + CoproporphyrinogenI  (cytosol)

17. adenosylcobyric acid synthase (glutamine-hydrolysing), EC 6.3.5.10
   4 H2O + 4 ATP + 4 L-Glutamine + Adenosyl cobyrinate diamide ⇌ 4 ADP + 4 Phosphate + 4 L-Glutamate + 4 H+ + Adenosylcobyric acid  (cytosol)

18. rxn06887, EC 6.3.5.9
   2 H2O + 2 ATP + 2 L-Glutamine + Hydrogenobyrinate ⇌ 2 ADP + 2 Phosphate + 2 L-Glutamate + 2 H+ + Hydrogenobyrinate diamide  (cytosol)

19. rxn06979, EC 6.3.1.-
   2 H2O + 2 ATP + 2 L-Glutamine + Cobyrinate ⇌ 2 ADP + 2 Phosphate + 2 L-Glutamate + 2 H+ + Cob(II)yrinate diamide  (cytosol)

20. adenosylcobyric acid:(R)-1-aminopropan-2-yl phosphate ligase, EC 6.3.1.10
   ATP + (R)-1-Aminopropan-2-yl phosphate + Adenosylcobyric acid ⇌ ADP + Phosphate + 2 H+ + Adenosyl cobinamide phosphate  (cytosol)

21. sirohydrochlorin cobalt-lyase, EC 4.99.1.3
   Cobalt-precorrin 2 → 2 H+ + Co2+ + Sirohydrochlorin  (cytosol)

22. L-threonine-O-3-phosphate carboxy-lyase, EC 4.1.1.81
   H+ + L-Threonine phosphate → CO2 + (R)-1-Aminopropan-2-yl phosphate  (cytosol)

23. adenosylcobyric acid:(R)-1-aminopropan-2-ol ligase (ADP-forming), EC 6.3.1.10
   ADP + Phosphate + H+ + Adenosyl cobinamide → ATP + 1-Aminopropan-2-ol + Adenosylcobyric acid  (cytosol)

24. cob(I)alamin adenosyltransferase, EC 2.5.1.17
   ATP + Cbl ⇌ Calomide + Triphosphate  (cytosol)

25. ATP:cob(I)yrinic acid-a,c-diamide Cobeta-adenosyltransferase, EC 2.5.1.17
   Triphosphate + Adenosyl cobyrinate diamide → ATP + Cob(I)yrinate diamide  (cytosol)

26. ATP:cobinamide Cobeta-adenosyltransferase, EC 2.5.1.17
   Triphosphate + Adenosyl cobinamide → ATP + Cobinamide  (cytosol)

27. S-Adenosyl-L-methionine:precorrin-4 C20-methyltransferase, EC 2.1.1.130
   S-Adenosyl-L-methionine + H+ + Precorrin 2 ⇌ S-Adenosyl-homocysteine + Precorrin 3A  (cytosol)

28. S-Adenosyl-L-methionine:1-precorrin-6Y C5,15-methyltransferase, EC 2.1.1.132
   2 S-Adenosyl-L-methionine + Precorrin 6B ⇌ CO2 + 2 S-Adenosyl-homocysteine + 2 H+ + Precorrin 8  (cytosol)

29. S-Adenosyl-L-methionine:precorrin-3B C17-methyltransferase, EC 2.1.1.131
   S-Adenosyl-L-methionine + Precorrin 3B ⇌ S-Adenosyl-homocysteine + 2 H+ + Precorrin 4  (cytosol)

30. S-adenosyl-L-methionine:precorrin-4 C11 methyltransferase, EC 2.1.1.133
   S-Adenosyl-L-methionine + Precorrin 4 ⇌ S-Adenosyl-homocysteine + H+ + Precorrin 5  (cytosol)

31. precorrin-3B C17-methyltransferase, EC 2.1.1.131
   S-Adenosyl-L-methionine + Cobalt-precorrin 3 ⇌ S-Adenosyl-homocysteine + H+ + Cobalt-precorrin 4  (cytosol)

32. cobalt-precorrin-4 methyltransferase, EC 2.1.1.133
   S-Adenosyl-L-methionine + Cobalt-precorrin 4 ⇌ S-Adenosyl-homocysteine + Cobalt-precorrin 5  (cytosol)

33. rxn07587, EC 2.1.1.195
   S-Adenosyl-homocysteine + H+ + Cobalt-precorrin 6 → S-Adenosyl-L-methionine + Cobalt-precorrin 5B  (cytosol)

34. S-adenosyl-L-methionine:cobalt-factor-II C20-methyltransferase, EC 2.1.1.151
   S-Adenosyl-L-methionine + Cobalt-precorrin 2 ⇌ S-Adenosyl-homocysteine + Cobalt-factor III  (cytosol)